S39_minglc_871_04-11-2021 (andreas-wagner-uzh/community-assembly-2022), a genome-scale metabolic model of an organism or community that the file does not name: subsystems with one or two reactions
The model file names no subsystems; reactions are grouped by the subsystem or pathway that their identifiers have in BiGG, VMH, KEGG or MetaCyc, so a group may be only a fragment of its pathway.

- beta-Isorenieratene → 4 H+ + Isorenieratene in the cytosol. rxn07648, no gene assigned.
- Lycopene → gamma-Carotene in the cytosol. rxn03646, no gene assigned.
Subsystem: Carotenoid biosynthesis

- D-fructose-6-phosphate + Glyceraldehyde3-phosphate → D-Xylulose5-phosphate + D-Erythrose4-phosphate in the cytosol. D-Fructose 6-phosphate:D-glyceraldehyde-3-phosphate glycolaldehyde, no gene assigned.
- Phosphate + D-fructose-6-phosphate → H2O + actp + D-Erythrose4-phosphate in the cytosol. D-Fructose-6-phosphate D-erythrose-4-phosphate-lyase, no gene assigned.
Subsystem: Carbon fixation in photosynthetic organisms

- NAD + mnl ⇌ NADH + H+ + man in the cytosol. mannitol:NAD+ 1-oxidoreductase, no gene assigned.
Subsystem: mannitol degradation II

- O2 + p-hydroxyphenylpyruvate → CO2 + (S)-4-Hydroxymandelate in the cytosol. rxn11674, no gene assigned.
Subsystem: Biosynthesis of vancomycin group antibiotics

- H2O + D-Glutamine → NH3 + glu-D in the cytosol. D-Glutamine amidohydrolase, no gene assigned.
Subsystem: D-Glutamine and D-glutamate metabolism

- H2O + O2 + L-Isoleucine ⇌ NH3 + H2O2 + 3mop in the cytosol. L-Isoleucine:oxygen oxidoreductase (deaminating), no gene assigned.
Subsystem: Valine, leucine and isoleucine degradation

- H2O + 4-Hydroxybenzoyl-CoA → CoA + 4hbz in the cytosol. 4-Hydroxybenzoyl-CoA hydrolase, no gene assigned.
- sbzcoa ⇌ H2O + 14dhncoa in the cytosol. rxn05024, no gene assigned.
Subsystem: Ubiquinone and other terpenoid-quinone biosynthesis

- NADPH + H+ + Provitamin D3 → NADP + Cholesterol in the cytosol. Cholesterol:NADP+ delta7-oxidoreductase, no gene assigned.
Subsystem: Steroid biosynthesis

- 6 NADPH + 6 H+ + Propionyl-CoA + 6 mmcoa-S ⇌ H2O + 6 NADP + 7 CoA + 6 CO2 + 6-Deoxyerythronolide B in the cytosol. propanoyl-CoA:methylmalonyl-CoA malonyltransferase (cyclizing), no gene assigned.
Subsystem: Biosynthesis of 12-, 14- and 16-membered macrolides

- H2O2 + 2 H+ → 2 H2O in the cytosol. Mn(II):hydrogen-peroxide oxidoreductase, no gene assigned.
Subsystem: manganese oxidation I

- NADPH + Acetyl-CoA + H+ + 3 Malonyl-CoA ⇌ H2O + NADP + 4 CoA + 3 CO2 + 6-Methylsalicylate in the cytosol. acyl-CoA:malonyl-CoA C-acyltransferase (decarboxylating,, no gene assigned.
Subsystem: patulin biosynthesis

- O2 + 2 Eriodictyol chalcone ⇌ 2 H2O + 2 Aureusidin in the cytosol. 2',3,4,4',6'-pentahydroxychalcone:oxygen oxidoreductase, no gene assigned.
Subsystem: aurone biosynthesis

- H2O + O2 + D-Arginine → NH3 + H2O2 + 2-Oxo-5-guanidinopentanoate in the cytosol. D-Arginine:oxygen oxidoreductase (deaminating), no gene assigned.
Subsystem: D-Arginine and D-ornithine metabolism

- H2O + O2 + S-Sulfanylglutathione ⇌ GSH + Sulfite in the cytosol. S-sulfanylglutathione:oxygen oxidoreductase, no gene assigned.
Subsystem: sulfide oxidation III (persulfide dioxygenase)

- S-Adenosyl-L-methionine + sarcs ⇌ S-Adenosyl-homocysteine + Dimethylglycine in the cytosol. S-adenosyl-L-methionine:sarcosine N-methyltransferase, no gene assigned.
- S-Adenosyl-L-methionine + Dimethylglycine ⇌ S-Adenosyl-homocysteine + glyb in the cytosol. S-adenosyl-L-methionine:N,N-dimethylglycine N-methyltransferase, no gene assigned.
Subsystem: glycine betaine biosynthesis IV (from glycine)

- dhnpt → gcald + 6-hydroxymethyl dihydropterin in the cytosol. 2-Amino-4-hydroxy-6-(D-erythro-1,2,3-trihydroxypropyl)-7,8-, no gene assigned.
- NADH + H+ + Dihydrobiopterin ⇌ NAD + Tetrahydrobiopterin in the cytosol. NADH:6,7-dihydropteridine oxidoreductase, no gene assigned.
Subsystem: Folate biosynthesis

- NADPH + H+ + (2E)-Tetradecenoyl-CoA → NADP + tdcoa in the cytosol. trans-Tetradec-2-enoyl-CoA reductase, no gene assigned.
Subsystem: Fatty acid elongation

- 3hodcoa → H2O + od2coa in the cytosol. enoyl-coa hydratase (c18:0), no gene assigned.
- H2O + Arachidonyl-CoA → CoA + Arachidonate in the cytosol. rxn11718, no gene assigned.
Subsystem: Biosynthesis of unsaturated fatty acids

- ATP + thm → AMP + TPP in the cytosol. ATP:thiamin pyrophosphotransferase, no gene assigned.
Subsystem: Thiamine metabolism

- NADPH + H+ + TSST → NADP + TSH in the cytosol. NADPH:trypanathione oxidoreductase, no gene assigned.
- CoA + gthox ⇌ GSH + CoA-glutathione in the cytosol. coenzyme A:glutathione-disulfide oxidoreductase, no gene assigned.
Subsystem: Glutathione metabolism

- dTDP-4-oxo-6-deoxy-D-glucose → dtdp4d6dm in the cytosol. dTDP-4-dehydro-6-deoxy-D-glucose 3,5-epimerase, no gene assigned.
Subsystem: Streptomycin biosynthesis

- H2O + Dehydroalanine ⇌ NH3 + Pyruvate in the cytosol. 2-Aminoacrylate aminohydrolase, no gene assigned.
Subsystem: alliin metabolism

- H+ + hco3 + cynt ⇌ CO2 + cbm in the cytosol. Cyanate C-N-lyase, no gene assigned.
Subsystem: Nitrogen metabolism

- NADPH + H+ + 2 Farnesyldiphosphate ⇌ NADP + 2 PPi + Supraene in the cytosol. Squalene synthase, no gene assigned.
Subsystem: superpathway of ergosterol biosynthesis I

- Muconolactone ⇌ cis,cis-Muconate in the cytosol. 2,5-Dihydro-5-oxofuran-2-acetate lyase (decyclizing), no gene assigned.
- Muconolactone ⇌ 3-oxoadipate-enol-lactone in the cytosol. 2-Oxo-2,5-dihydrofuran-5-acetate delta3-delat2-isomerase, no gene assigned.
Subsystem: catechol degradation to beta-ketoadipate

- H2O + O2 + MTTL ⇌ H2O2 + Formaldehyde + H2S in the cytosol. Methanethiol:oxygen oxidoreductase, no gene assigned.
- APS + fadh2 → FAD + AMP + Sulfite in the cytosol. AMP,sulfite:(FAD) oxidoreductase, no gene assigned.
Subsystem: Sulfur metabolism

- (2R)-2-azaniumyl-4-{[(2R)-2-azaniumyl-2-carboxylatoethyl]sulfanyl}butanoate ⇌ L-Cysteine + 2-Aminobut-2-enoate in the cytosol. L-cystathionine cysteine-lyase, no gene assigned.
Subsystem: L-cysteine biosynthesis III (from L-homocysteine)

- NAD + Terephthalate-1,2-cis-dihydrodiol → NADH + CO2 + H+ + Protocatechuate in the cytosol. (3S,4R)-3,4-dihydroxycyclohexa-1,5-diene-1,4-dicarboxylate:NAD+, no gene assigned.
Subsystem: Polycyclic aromatic hydrocarbon degradation

- Phosphate + tre → D-Glucose + beta-D-Glucose 1-phosphate in the cytosol. alpha,alpha-Trehalose:orthophosphate beta-D-glucosyltransferase, no gene assigned.
Subsystem: Starch and sucrose metabolism

- H2O + NAD + 4-Hydroxymuconic semialdehyde → NADH + H+ + Maleylacetate in the cytosol. 4-Hydroxymuconic-semialdehyde:NAD+ oxidoreductase, no gene assigned.
- 3-Chloro-cis,cis-muconate → 2-Chloro-5-oxo-2,5-dihydrofuran-2-acetate in the cytosol. 2-Chloro-2,5-dihydro-5-oxofuran-2-acetate lyase (decyclizing), no gene assigned.
Subsystem: Chlorocyclohexane and chlorobenzene degradation

- H2O + Retinol palmitate → hdca + Retinol in the cytosol. Retinyl-palmitate palmitohydrolase, no gene assigned.
- NAD + 11-cis-Retinol ⇌ NADH + H+ + 11-cis-Retinal in the cytosol. 11-cis-Retinol:NAD+ oxidoreductase, no gene assigned.
Subsystem: Retinol metabolism

- 2-Oxoglutarate + D-Alanine ⇌ Pyruvate + glu-D in the cytosol. D-Alanine:2-oxoglutarate aminotransferase, no gene assigned.
Subsystem: D-Alanine metabolism

- H2O + NAD + galur ⇌ NADH + H+ + galct-D in the cytosol. uronate:NAD+ 1-oxidoreductase, no gene assigned.
Subsystem: D-galacturonate degradation II

- H2O + DDOH → 4 H+ + DDA in the cytosol. rxn03565, no gene assigned.
Subsystem: DDT degradation

- NAD + 2-(S)-Hydroxypropyl-CoM ⇌ NADH + H+ + 2-Oxopropyl-CoM in the cytosol. 2-(2-(S)-Hydroxypropylthio)ethanesulfonate dehydrogenase, no gene assigned.
Subsystem: propene degradation

- NADPH + H+ + h2mb4p → H2O + NADP + ipdp in the cytosol. isopentenyl-diphosphate:NAD(P)+ oxidoreductase, no gene assigned.
- NADPH + H+ + h2mb4p → H2O + NADP + dmpp in the cytosol. dimethyallyl diphosphate:NADP+ oxidoreductase, no gene assigned.
Subsystem: Terpenoid backbone biosynthesis

- GSH + S ⇌ S-Sulfanylglutathione in the cytosol. R08677, no gene assigned.
Subsystem: sulfur oxidation II (Fe+3-dependent)

- UDP-4-oxo-6-deoxy-D-glucose → UDP-4-keto-rhamnose in the cytosol. UDP-4-dehydro-6-deoxy-glucose 3,5-epimerase, no gene assigned.
- H2O + N-Acetyl-D-glucosamine ⇌ Acetate + gam in the cytosol. N-Acetyl-D-glucosamine amidohydrolase, no gene assigned.
Subsystem: Amino sugar and nucleotide sugar metabolism

- 2 H2O + Cyanuric acid → H2CO3 + Biuret in the cytosol. Cyanuric acid amidohydrolase, no gene assigned.
Subsystem: Atrazine degradation

- Pyruvate + Ciliatine ⇌ L-Alanine + Phosphonoacetaldehyde in the cytosol. (2-Aminoethyl)phosphonate:pyruvate aminotransferase, no gene assigned.
Subsystem: Phosphonate and phosphinate metabolism

- NADH + O2 + H+ + tym → H2O + NAD + dopa in the cytosol. Monophenol,L-dopa:oxygen oxidoreductase, no gene assigned.
Subsystem: Isoquinoline alkaloid biosynthesis

- S-Adenosyl-L-methionine + Cobalt-precorrin 7 → CO2 + S-Adenosyl-homocysteine + Cobalt-precorrin 8 in the cytosol. rxn07589, no gene assigned.
- NADH + H+ + Biliverdin → NAD + Bilirubin in the cytosol. Bilirubin:NAD+ oxidoreductase, no gene assigned.
Subsystem: Porphyrin and chlorophyll metabolism

- H2O + DKDI → 5-Deoxy glucuronic acid in the cytosol. rxn12147, no gene assigned.
Subsystem: Inositol phosphate metabolism

- NADP + mnl1p ⇌ NADPH + H+ + man6p in the cytosol. D-mannitol-1-phosphate:NADP+ 6-oxidoreductase, no gene assigned.
Subsystem: mannitol biosynthesis

- NAD + 2-Hydroxyglutarate ⇌ NADH + 2-Oxoglutarate + H+ in the cytosol. (S)-alpha-hydroxyglutarate dehydrogenase, no gene assigned.
Subsystem: L-glutamate degradation V (via hydroxyglutarate)

- NAD + (5Z)-(15S)-11alpha-Hydroxy-9,15-dioxoprostanoate ⇌ NADH + H+ + (5Z,13E)-11alpha-Hydroxy-9,15-dioxoprost-13-enoate in the cytosol. (5Z)-(15S)-11alpha-hydroxy-9,15-dioxoprostanoate:NAD+, no gene assigned.
Subsystem: arachidonate metabolites biosynthesis

- NAD + (R)-3-(4-Hydroxyphenyl)lactate ⇌ NADH + H+ + p-hydroxyphenylpyruvate in the cytosol. (R)-3-(4-hydroxyphenyl)lactate:NAD+ 2-oxidoreductase, no gene assigned.
Subsystem: rosmarinic acid biosynthesis I

- S-Adenosyl-L-methionine + Juvenile hormone III acid → S-Adenosyl-homocysteine + Juvenile hormone III in the cytosol. rxn11537, no gene assigned.
Subsystem: Insect hormone biosynthesis

- O2 + Arachidonate ⇌ H2O + LTA4 in the cytosol. Arachidonate 5-lipoxygenase, no gene assigned.
Subsystem: lipoxin biosynthesis

- D-Glucose + fru ⇌ Gluconolactone + sbt-D in the cytosol. D-Glucose:D-fructose oxidoreductase, no gene assigned.
Subsystem: sorbitol biosynthesis II

- S-Adenosyl-L-methionine + L-Methionine + H+ ⇌ S-Adenosyl-homocysteine + mmet in the cytosol. S-Adenosyl-L-methionine:L-methionine S-methyltransferase, no gene assigned.
Subsystem: S-methyl-L-methionine cycle

- H2O + NAD + 3sala → NADH + H+ + L-Cysteate in the cytosol. rxn01758, no gene assigned.
Subsystem: Taurine and hypotaurine metabolism

- H2O + 2-Hydroxyhepta-2,4-dienedioate → 4-Hydroxy-2-ketopimelate in the cytosol. rxn03347, no gene assigned.
Subsystem: 4-hydroxyphenylacetate degradation